Cardiolipin Biosynthesis CL(12:0/14:1(11Z)/23:1(9Z)/23:1(9Z)) (SMP0005781, PW006579)

Organism: Saccharomyces cerevisiae
Category: Metabolite Pathway / Metabolic

Description:
The biosynthesis of cardiolipin (CL) begins in the endoplasmic reticulum. Glycerone phosphate interacts with an NADPH resulting in the release of NADP and glycerol 3-phosphate. Glycerol 3-phosphate reacts with glycerol-3-phosphate O-acyltransferase resulting in the release of 1-acyl-sn-glycerol 3-phosphate (lysophosphatidic acid or LysoPA). The resulting compound reacts with an acyl-CoA via lysophosphatidate acyltransferase, resulting in the release of a phosphatidic acid (PA or 1,2-diacyl-sn-glycerol 3-phosphate). Phosphatidic acid is transported to the mitochondrial outer membrane. Once in, it gets transported into the mitochondrial inner membrane. The phosphatidic acid reacts with cytidine triphosphate through a phosphatidate cytidyltransferase resulting in the release of a CDP-diacylglycerol (CDP-DG). The resulting compound reacts with a glycerol 3-phosphate through a CDP-diacylglycerol-glycerol-3-phosphate 3-phosphatidyltransferase resulting in the release of cytidine monophosphate and phosphatidylglycerophosphate (PGP). PGP reacts with phosphatidylglycerophosphatase GEP4 resulting in the release of phosphatidylglycerol (PG). PG reacts with a CDP-DG through a cardiolipin synthase resulting in the release of CL and cytidine monophosphate. Cardiolipin remodelling begins with the removal of an acyl chain to form 1-monolysocardiolipin (1-MLCL) via the lipase Cld1p. This is followed by the enzyme Taz1p transferring an acyl chain from a phospholipid (e.g. phosphatidylcholine) to reform cardiolipin.

Reactions and transport:
1. Hydrogen Ion + Glycerone phosphate + NADPH => NADP + Glycerol 3-phosphate
2. (2E)-Hexadecenoyl-CoA + Glycerol 3-phosphate => Coenzyme A + 1-palmitoylglycerol 3-phosphate; enzyme: Glycerol-3-phosphate O-acyltransferase (GPT2, SCT1)
3. Palmityl-CoA + 1-palmitoylglycerol 3-phosphate => Coenzyme A + PA(12:0/14:1(11Z)); enzyme: oleoyl-CoA: lysophosphatidate acyltransferase (LOA1, ALE1, TGL4, SLC1, TGL5)
4. Transport: PA(12:0/14:1(11Z)) [Endoplasmic Reticulum] => PA(12:0/14:1(11Z)) [Mitochondrial Outer Membrane]; transporter: ERMES COMPLEX (MMM1, MDM12, MDM10, MDM34)
5. Transport: PA(12:0/14:1(11Z)) [Mitochondrial Outer Membrane] => PA(12:0/14:1(11Z)) [Inner Membrane]; transporter: Ups1/Mdm35p heterodimer (UPS1, MDM35)
6. PA(12:0/14:1(11Z)) + Cytidine triphosphate + Hydrogen Ion => CDP-DG(12:0/14:1(11Z)) + Pyrophosphate; enzyme: Phosphatidate cytidylyltransferase (CDS1, TAM41); EC 2.7.7.41
7. CDP-DG(12:0/14:1(11Z)) + Glycerol 3-phosphate => Cytidine monophosphate + PGP(16:0/16:0) + Hydrogen Ion; enzyme: CDP-diacylglycerol--glycerol-3-phosphate 3-phosphatidyltransferase (PGS1); EC 2.7.8.5
8. Water + PGP(16:0/16:0) => PG(16:0/16:0) + Phosphate; enzyme: Phosphatidylglycerophosphatase GEP4, mitochondrial (GEP4); EC 3.1.3.27
9. PG(16:0/16:0) + CDP-DG(23:1(9Z)/23:1(9Z)) => Cytidine monophosphate + CL(12:0/14:1(11Z)/23:1(9Z)/23:1(9Z)) + Hydrogen Ion; enzyme: Cardiolipin synthase (CMP-forming) (CRD1); EC 2.7.8.41
10. CL(12:0/14:1(11Z)/23:1(9Z)/23:1(9Z)) => CL(12:0/14:1(11Z)/23:1(9Z)/23:1(9Z)) (the change is not specified)
11. CL(12:0/14:1(11Z)/23:1(9Z)/23:1(9Z)) => 1-MLCL(0:0/16:0/16:0/16:0); enzyme: lipase Cldp1 (CENPK1137D_3078)
12. 1-MLCL(0:0/16:0/16:0/16:0) => 2-MLCL(16:0/16:0/16:0/0:0)
13. 2-MLCL(16:0/16:0/16:0/0:0) => 2-MLCL(16:0/16:0/16:0/0:0) (the change is not specified)
14. 2-MLCL(16:0/16:0/16:0/0:0) => CL(12:0/14:1(11Z)/23:1(9Z)/23:1(9Z)); enzyme: transacylase Taz1p (CENPK1137D_1833)

Proteins:
Glycerol-3-phosphate O-acyltransferase 2 (GPT2, P36148); Glycerol-3-phosphate O-acyltransferase 1 (SCT1, P32784); acyl-CoA:lyso-phospholipid acyltransferase (ALE1, Q08548); Probable 1-acyl-sn-glycerol-3-phosphate acyltransferase (SLC1, P33333); Lipase 4 (TGL4, P36165); Lysophosphatidic acid:oleoyl-CoA acyltransferase 1 (LOA1, Q06508); Lipase 5 (TGL5, Q12043); CDP-diacylglycerol--glycerol-3-phosphate 3-phosphatidyltransferase (PGS1, P25578); Phosphatidate cytidylyltransferase, mitochondrial (TAM41, P53230); Phosphatidylglycerophosphatase GEP4, mitochondrial (GEP4, P38812); Protein UPS1, mitochondrial (UPS1, Q05776); Mitochondrial distribution and morphology protein 34 (MDM34, P53083); Phosphatidate cytidylyltransferase (CDS1, P38221); Mitochondrial distribution and morphology protein 35 (MDM35, O60200); Maintenance of mitochondrial morphology protein 1 (MMM1, P41800); Mitochondrial distribution and morphology protein 10 (MDM10, P18409); Mitochondrial distribution and morphology protein 12 (MDM12, Q92328); Cardiolipin synthase (CMP-forming) (CRD1, Q07560); lipase Cldp1 (CENPK1137D_3078, N1P9W4); transacylase Taz1p (CENPK1137D_1833, N1NWI7)

Metabolites:
(2E)-Hexadecenoyl-CoA; 1-MLCL(0:0/16:0/16:0/16:0); 1-palmitoylglycerol 3-phosphate; 2-MLCL(16:0/16:0/16:0/0:0); CDP-DG(12:0/14:1(11Z)); CDP-DG(23:1(9Z)/23:1(9Z)); CL(12:0/14:1(11Z)/23:1(9Z)/23:1(9Z)); Coenzyme A; Cytidine monophosphate; Cytidine triphosphate; Glycerol 3-phosphate; Glycerone phosphate; Hydrogen Ion; NADP; NADPH; PA(12:0/14:1(11Z)); PG(16:0/16:0); PGP(16:0/16:0); Palmityl-CoA; Phosphate; Pyrophosphate; Water

References:
PMID 8196651, PMID 7961476, PMID 15210723, PMID 7476212, PMID 8789261, PMID 9169874, PMID 11544256, PMID 8196765, PMID 24374639, PMID 7608137, PMID 1332308, PMID 8972579, PMID 8203164